A KEGG organism pathway
Organism: Bacillus thuringiensis HD-789 (Prokaryotes > Bacteria > Bacilli > Bacillus)
The steps and any description are KEGG's general ones. This genome's genes are matched to them by orthology.

## Genes
BTF1_16100: DNA polymerase III subunit epsilon [K02342; EC 2.7.7.7]
dnaE (BTF1_21565): DNA polymerase III DnaE [K02337; EC 2.7.7.7]
BTF1_31082: DNA polymerase III subunit alpha [K02337; EC 2.7.7.7]
dnaE (BTF1_31092): DNA polymerase III DnaE [K02337; EC 2.7.7.7]
polC (BTF1_17380): DNA polymerase III PolC [K03763; EC 2.7.7.7]
BTF1_26140: DNA polymerase III subunits gamma and tau [K02343; EC 2.7.7.7]
BTF1_29892: DNA polymerase III subunits gamma and tau [K02343; EC 2.7.7.7]
BTF1_26180: DNA polymerase III subunit delta' [K02341; EC 2.7.7.7]
holA (BTF1_20230): DNA polymerase III subunit delta [K02340; EC 2.7.7.7]
BTF1_26060: DNA polymerase III subunit beta [K02338; EC 2.7.7.7]
BTF1_10945: DNA polymerase III subunit beta [K02338; EC 2.7.7.7]
BTF1_31572: DnaB, putative [K02314; EC 5.6.2.3]
BTF1_17235: replicative DNA helicase [K02314; EC 5.6.2.3]
BTF1_02380: replicative DNA helicase [K02314; EC 5.6.2.3]
BTF1_25950: replicative DNA helicase [K02314; EC 5.6.2.3]
dnaG (BTF1_20075): DNA primase [K02316; EC 2.7.7.101]
BTF1_31252: single-strand binding protein family [K03111]
BTF1_08265: single-stranded DNA-binding protein [K03111]
BTF1_25975: single-stranded DNA-binding protein [K03111]
rnhA (BTF1_05690): ribonuclease H [K03469; EC 3.1.26.4]
BTF1_05705: hypothetical protein [K03469; EC 3.1.26.4]
rnhB (BTF1_17475): ribonuclease HII [K03470; EC 3.1.26.4]
BTF1_21325: ribonuclease HIII [K03471; EC 3.1.26.4]
BTF1_21475: DNA polymerase I [K02335; EC 2.7.7.7]
BTF1_29392: NAD-dependent DNA ligase [K01972; EC 6.5.1.2]
ligA (BTF1_31107): NAD-dependent DNA ligase LigA [K01972; EC 6.5.1.2]
ligA (BTF1_27585): NAD-dependent DNA ligase LigA [K01972; EC 6.5.1.2]

This pathway is DNA replication - Bacillus thuringiensis HD-789.
KEGG pathway btn03030
Class: Genetic Information Processing > Replication and repair
